# O-Antigen nucleotide sugar biosynthesis - Chlamydia pneumoniae J138
KEGG pathway cpj00541
Organism: Chlamydia pneumoniae J138 (Prokaryotes > Bacteria > Chlamydiota > Chlamydia)
Projected from a reference pathway through KEGG orthologs, so not all of it need apply to this organism.
Class: Metabolism > Glycan biosynthesis and metabolism

## Reactions
- N-Acetyl-alpha-D-glucosamine 1-phosphate => UDP-N-acetyl-alpha-D-glucosamine. UTP + N-Acetyl-alpha-D-glucosamine 1-phosphate <=> Diphosphate + UDP-N-acetyl-alpha-D-glucosamine (R00416, EC 2.7.7.23). Catalysed by bifunctional UDP-N-acetylglucosamine pyrophosphorylase / glucosamine-1-phosphate N-acetyltransferase: glmU.

## Other genes on the map
- mrsA: phosphomannomutase [K01840; EC 5.4.2.8]
